Chlorocyclohexane and chlorobenzene degradation in Leptospira interrogans serovar Copenhageni str. Fiocruz L1-130
Subsystem of 267671.5 (emmamglass/PATHGENN), a genome-scale metabolic model of Leptospira interrogans serovar Copenhageni str. Fiocruz L1-130. It holds 5 reactions and 5 genes.
The model file names no subsystems; reactions are grouped by the subsystem or pathway that their identifiers have in BiGG, VMH, KEGG or MetaCyc, so a group may be only a fragment of its pathway.
Identifiers like lil:LA_1476 are KEGG genes, often of other species, which seem to stand in for this genome's matching genes.

reaction | equation | compartment | EC | gene rule | PMID
rxn03599_c: Chloroacetic acid halidohydrolase | Chloroacetic acid + H2O <=> Glycolate + H+ + Cl- | cytosol | 3.8.1.2, 3.8.1.3 | lil:LA_1476 or lil:LA_0080 or lic:LIC_13027 or sulz:C1J03_13380 | -
rxn20041_c: LINB2-RXN | 2,4,5-Trichloro-2,5-cyclohexadiene-1-ol + H2O <=> 2,5-Dichloro-2,5-cyclohexadiene-1,4-diol + H+ + Cl- | cytosol | 3.8.1.5 | rhoz:GXP67_10580 | -
rxn20040_c: 1,3,4,6-Tetrachloro-1,4-cyclohexadiene chlorohydrolase | 1,3,4,6-Tetrachloro-1,4-cyclohexadiene + H2O <=> H+ + Cl- + 2,4,5-Trichloro-2,5-cyclohexadiene-1-ol | cytosol | 3.8.1.5 | rhoz:GXP67_10580 | -
rxn07484_c: beta-hexachlorocyclohexane halidohydrolase | beta-BHC + H2O <=> beta-2,3,4,5,6-Pentachlorocyclohexanol + H+ + Cl- | cytosol | 3.8.1.5 | rhoz:GXP67_10580 | -
rxn07485_c: beta-2,3,4,5,6-Pentachlorocyclohexanol halidohydrolase | H2O + beta-2,3,4,5,6-Pentachlorocyclohexanol <=> beta-2,3,5,6-Tetrachloro-1,4-cyclohexanediol + H+ + Cl- | cytosol | 3.8.1.5 | rhoz:GXP67_10580 | -